# Taurine and hypotaurine metabolism - Xylella fastidiosa Temecula1
KEGG pathway xft00430
Organism: Xylella fastidiosa Temecula1 (Prokaryotes > Bacteria > other Gammaproteobacteria > Xylella)
Projected from a reference pathway through KEGG orthologs, so not all of it need apply to this organism.
Class: Metabolism > Metabolism of other amino acids

Reactions
L-Glutamate => 2-Oxoglutarate. L-Glutamate + NAD+ + H2O <=> 2-Oxoglutarate + Ammonia + NADH + H+ (R00243, EC 1.4.1.2). Catalysed by glutamate dehydrogenase: gdhA (PD_0785).
Taurine => 5-L-Glutamyl-taurine. (5-L-Glutamyl)-peptide + Taurine <=> Peptide + 5-L-Glutamyl-taurine (R01687, EC 2.3.2.2). Catalysed by gamma-glutamyltranspeptidase / glutathione hydrolase: ggt (PD_0278).
